One subsystem of Path2Models BMID000000141111, a genome-scale metabolic model of Zunongwangia profunda (strain DSM 18752 / CCTCC AB 206139 / SM-A87): 5 reactions and 4 genes.
The model assigns no subsystems; reactions are grouped by the KEGG pathway of their KEGG reaction, so a group may be only a fragment of its pathway. Arrows are two-way because the pipeline did not curate directions.

1. (S)-3-hydroxyacyl-CoA:NAD+ oxidoreductase, EC 1.1.1.157, 1.1.1.35
   H(+) + NADH(2-) + 3-oxoadipyl-CoA(5-) <-> 3-hydroxyadipyl-CoA + NAD(+)  (intracellular)
   Genes: ZPR_RS15310

2. 6-Hydroxyhexanoate:NAD oxidoreductase, EC 1.1.1.258
   H(+) + NADH(2-) + 6-oxohexanoate <-> 6-hydroxyhexanoate + NAD(+)  (intracellular)
   Genes: ZPR_RS08865

3. 6-Hydroxyhexanoate:NADP+ oxidoreductase, EC 1.1.1.2
   H(+) + NADPH + 6-oxohexanoate <-> 6-hydroxyhexanoate + NADP(+)  (intracellular)
   Genes: ZPR_RS08865

4. epsilon-Caprolactone lactonohydrolase, EC 3.1.1.-, 3.1.1.17
   H2O + hexano-6-lactone <-> H(+) + 6-hydroxyhexanoate  (intracellular)
   Genes: ZPR_RS11710

5. 6-oxohexanoate:NADP oxidoreductase, EC 1.2.1.4, 1.2.1.63
   H2O + NADP(+) + 6-oxohexanoate <-> 2 H(+) + adipate(2-) + NADPH  (intracellular)
   Genes: ZPR_RS06610

Genes: ZPR_RS15310, ZPR_RS06610, ZPR_RS08865, ZPR_RS11710

Subsystem: Caprolactam degradation